Pathway: Metabolic pathways - Ferruginibacter lapsinanis (part 5 of 6)
KEGG pathway flp01100
Organism: Ferruginibacter lapsinanis (Prokaryotes > Bacteria > Bacteroidota > Ferruginibacter)
Projected from a reference pathway through KEGG orthologs, so not all of it need apply to this organism.
Only part of this genome's gene assignments is listed here.

Further reactions
(S)-Malate <=> Pyruvate + CO2. (S)-Malate + NADP+ <=> Pyruvate + CO2 + NADPH + H+ (R00216, EC 1.1.1.40). Catalysed by malate dehydrogenase (oxaloacetate-decarboxylating)(NADP+): LK994_07420.
1-Acyl-sn-glycerol 3-phosphate <=> Phosphatidate. Phosphatidate + CoA <=> 1-Acyl-sn-glycerol 3-phosphate + Acyl-CoA (R02241, EC 2.3.1.51). Catalysed by 1-acyl-sn-glycerol-3-phosphate acyltransferase: LK994_00115, LK994_09735.
2,5-Dioxopentanoate <=> 2-Oxoglutarate. 2,5-Dioxopentanoate + NADP+ + H2O <=> 2-Oxoglutarate + NADPH + H+ (R00264, EC 1.2.1.3). Catalysed by aldehyde dehydrogenase (NAD+): LK994_07440.
4-Amino-5-hydroxymethyl-2-methylpyrimidine diphosphate + 4-Methyl-5-(2-phosphooxyethyl)thiazole <=> Thiamin monophosphate. 4-Amino-5-hydroxymethyl-2-methylpyrimidine diphosphate + 4-Methyl-5-(2-phosphooxyethyl)thiazole <=> Diphosphate + Thiamin monophosphate (R03223, EC 2.5.1.3). Catalysed by thiamine-phosphate pyrophosphorylase: LK994_09965.
alpha-Carotene <=> Zeinoxanthin. alpha-Carotene + 2 Reduced ferredoxin + H+ + Oxygen <=> Zeinoxanthin + 2 Oxidized ferredoxin + H2O (R07530, EC 1.14.15.24). Catalysed by beta-carotene 3-hydroxylase: LK994_03530.
Canthaxanthin <=> Phoenicoxanthin. Canthaxanthin + 2 Reduced ferredoxin + H+ + Oxygen <=> Phoenicoxanthin + 2 Oxidized ferredoxin + H2O (R07568, EC 1.14.15.24). Catalysed by beta-carotene 3-hydroxylase: LK994_03530.
Phoenicoxanthin <=> Astaxanthin. Phoenicoxanthin + 2 Reduced ferredoxin + H+ + Oxygen <=> Astaxanthin + 2 Oxidized ferredoxin + H2O (R07572, EC 1.14.15.24). Catalysed by beta-carotene 3-hydroxylase: LK994_03530.
1,6-Anhydro-N-acetyl-beta-muramate <=> N-Acetylmuramic acid 6-phosphate. ATP + 1,6-Anhydro-N-acetyl-beta-muramate + H2O <=> ADP + N-Acetylmuramic acid 6-phosphate (R12755, EC 2.7.1.170). Catalysed by anhydro-N-acetylmuramic acid kinase: LK994_07180.
dTDP-4-oxo-6-deoxy-D-glucose <=> dTDP-4-amino-4,6-dideoxy-D-galactose. dTDP-4-amino-4,6-dideoxy-D-galactose + 2-Oxoglutarate <=> dTDP-4-oxo-6-deoxy-D-glucose + L-Glutamate (R04438, EC 2.6.1.59). Catalysed by dTDP-4-amino-4,6-dideoxygalactose transaminase: rffA (LK994_12600).
Prephenate <=> 3-(4-Hydroxyphenyl)pyruvate. Prephenate + NAD+ <=> 3-(4-Hydroxyphenyl)pyruvate + CO2 + NADH + H+ (R01728, EC 1.3.1.12). Catalysed by prephenate dehydrogenase: LK994_10910.
alpha-D-Glucose 6-phosphate <=> D-Glucose 1-phosphate. D-Glucose 1-phosphate <=> alpha-D-Glucose 6-phosphate (R00959, EC 5.4.2.2). Catalysed by phosphoglucomutase: LK994_00950.
Pectin <=> Pectate. Pectin + n H2O <=> n Methanol + Pectate (R02362, EC 3.1.1.11). Catalysed by pectinesterase: LK994_12725.
L-Arogenate <=> L-Phenylalanine. L-Arogenate <=> L-Phenylalanine + H2O + CO2 (R00691, EC 4.2.1.51). Catalysed by prephenate dehydratase: LK994_10900.
L-Glutamate 5-semialdehyde <=> L-Glutamate. L-Glutamate 5-semialdehyde + NADP+ + H2O <=> L-Glutamate + NADPH + H+ (R13148, EC 1.2.1.88). Catalysed by 1-pyrroline-5-carboxylate dehydrogenase: pruA (LK994_13235).
Thiosulfate <=> Tetrathionate. 2 Thiosulfate + 2 Ferricytochrome c <=> Tetrathionate + 2 Ferrocytochrome c (R00029, EC 1.8.2.2). Catalysed by thiosulfate dehydrogenase: LK994_11250.
GDP-4-dehydro-6-deoxy-D-mannose <=> GDP-L-fucose. GDP-L-fucose + NADP+ <=> GDP-4-dehydro-6-deoxy-D-mannose + NADPH + H+ (R05692, EC 1.1.1.271). Catalysed by GDP-L-fucose synthase: LK994_12630.
Hexadecanoic acid <=> Palmitoyl-CoA. ATP + Hexadecanoic acid + CoA <=> AMP + Palmitoyl-CoA + Diphosphate (R01280, EC 6.2.1.3). Catalysed by long-chain-fatty-acid---CoA ligase: LK994_06120.
Ubiquinone + NADH + H+ => Ubiquinol + NAD+. Ubiquinone + NADH + H+ + 4 H+ <=> Ubiquinol + NAD+ + 4 H+ (R11945, EC 7.1.1.2). Catalysed by NADH-quinone oxidoreductase subunit A: LK994_00845, LK994_09380; NADH-quinone oxidoreductase subunit B: LK994_00840, nuoB (LK994_09375); NADH-quinone oxidoreductase subunit C: LK994_00835, LK994_09370; NADH-quinone oxidoreductase subunit D: LK994_00830, LK994_09365; NADH-quinone oxidoreductase subunit E: LK994_00825; NADH-quinone oxidoreductase subunit F: nuoF (LK994_00815); NADH-quinone oxidoreductase subunit G: LK994_00810; NADH-quinone oxidoreductase subunit H: nuoH (LK994_00805), nuoH (LK994_09360); NADH-quinone oxidoreductase subunit I: LK994_00800, LK994_09355; NADH-quinone oxidoreductase subunit J: LK994_00795, LK994_09350; NADH-quinone oxidoreductase subunit K: nuoK (LK994_00785), nuoK (LK994_09345); NADH-quinone oxidoreductase subunit L: nuoL (LK994_00780), nuoL (LK994_09340); NADH-quinone oxidoreductase subunit M: LK994_00775, LK994_09335; NADH-quinone oxidoreductase subunit N: LK994_00770, LK994_09330.
D-Ribose 5-phosphate <=> 5-Phospho-alpha-D-ribose 1-diphosphate. ATP + D-Ribose 5-phosphate <=> AMP + 5-Phospho-alpha-D-ribose 1-diphosphate (R01049, EC 2.7.6.1). Catalysed by ribose-phosphate pyrophosphokinase: LK994_07675.
2-Oxoadipate <=> Glutaryl-CoA. 2-Oxoadipate + CoA + NAD+ <=> Glutaryl-CoA + CO2 + NADH + H+ (R01933, EC 1.2.1.-). Catalysed by dihydrolipoyl dehydrogenase: lpdA; 2-oxoglutarate dehydrogenase E2 component (dihydrolipoamide succinyltransferase): odhB, LK994_08150.
Malonyl-[acyl-carrier protein] + Hexadecanoyl-[acp] <=> 3-Oxostearoyl-[acp]. Hexadecanoyl-[acp] + Malonyl-[acyl-carrier protein] <=> 3-Oxostearoyl-[acp] + Acyl-carrier protein + CO2 (R07762, EC 2.3.1.179). Catalysed by 3-oxoacyl-[acyl-carrier-protein] synthase II: fabF.
3-Oxostearoyl-[acp] <=> (3R)-3-Hydroxyoctadecanoyl-[acyl-carrier protein]. 3-Oxostearoyl-[acp] + NADPH + H+ <=> (3R)-3-Hydroxyoctadecanoyl-[acyl-carrier protein] + NADP+ (R07763, EC 1.1.1.100). Catalysed by 3-oxoacyl-[acyl-carrier protein] reductase: fabG.
(2E)-Octadecenoyl-[acp] <=> Octadecanoyl-[acyl-carrier protein]. (2E)-Octadecenoyl-[acp] + NADH + H+ <=> Octadecanoyl-[acyl-carrier protein] + NAD+ (R07765, EC 1.3.1.9). Catalysed by enoyl-[acyl-carrier protein] reductase I: LK994_14235; enoyl-[acyl-carrier protein] reductase II: LK994_02115.
Links beta-Carotene and Zeaxanthin. beta-Carotene + 4 Reduced ferredoxin + 2 H+ + 2 Oxygen <=> Zeaxanthin + 4 Oxidized ferredoxin + 2 H2O (R09747, EC 1.14.15.24). Catalysed by beta-carotene 3-hydroxylase: LK994_03530.
CoA <=> Acyl-carrier protein. CoA + Apo-[acyl-carrier protein] <=> Adenosine 3',5'-bisphosphate + Acyl-carrier protein (R01625, EC 2.7.8.7). Catalysed by enterobactin synthetase component D / holo-[acyl-carrier protein] synthase: LK994_00340.
Acyl-carrier protein <=> Pantetheine 4'-phosphate. Acyl-carrier protein + H2O <=> Pantetheine 4'-phosphate + Apo-[acyl-carrier protein] (R01623, EC 3.1.4.14). Catalysed by acyl carrier protein phosphodiesterase: LK994_05605.
Hexadecanoyl-[acp] <=> Hexadecenoyl-[acyl-carrier protein]. Hexadecanoyl-[acp] + 2 Reduced ferredoxin + Oxygen + 2 H+ <=> Hexadecenoyl-[acyl-carrier protein] + 2 Oxidized ferredoxin + 2 H2O (R08161, EC 1.14.19.2). Catalysed by acyl-[acyl-carrier protein] desaturase: LK994_14095.
Acetoacetyl-CoA <=> Acetoacetate. Succinyl-CoA + Acetoacetate <=> Succinate + Acetoacetyl-CoA (R00410, EC 2.8.3.5). Catalysed by 3-oxoacid CoA-transferase subunit A: LK994_08060; 3-oxoacid CoA-transferase subunit B: LK994_08065.
Acetoacetyl-CoA <=> (S)-3-Hydroxybutanoyl-CoA. (S)-3-Hydroxybutanoyl-CoA + NADP+ <=> Acetoacetyl-CoA + NADPH + H+ (R01976, EC 1.1.1.157). Catalysed by 3-hydroxybutyryl-CoA dehydrogenase: LK994_01685.
3-Oxopropanoate <=> beta-Alanine. beta-Alanine + 2-Oxoglutarate <=> 3-Oxopropanoate + L-Glutamate (R00908, EC 2.6.1.55). Catalysed by taurine---2-oxoglutarate transaminase: LK994_02035.
Propanoyl-CoA <=> Propanoyl phosphate. Propanoyl-CoA + Orthophosphate <=> Propanoyl phosphate + CoA (R00921, EC 2.3.1.8). Catalysed by phosphate acetyltransferase: pta.
Propanoyl-CoA <=> 2-Methylacetoacetyl-CoA. Propanoyl-CoA + Acetyl-CoA <=> CoA + 2-Methylacetoacetyl-CoA (R00927, EC 2.3.1.16). Catalysed by acetyl-CoA acyltransferase: LK994_02585, LK994_13860.
L-Glutamate <=> L-Glutamine. L-Glutamine + H2O <=> L-Glutamate + Ammonia (R00256, EC 3.5.1.2, 6.3.5.5). Catalysed by carbamoyl-phosphate synthase large subunit: carB; carbamoyl-phosphate synthase small subunit: carA; phosphoribosylformylglycinamidine synthase subunit PurQ / glutaminase: purQ.
2-Oxoglutaramate <=> 2-Oxoglutarate. 2-Oxoglutaramate + H2O <=> 2-Oxoglutarate + Ammonia (R00269, EC 3.5.1.3). Catalysed by omega-amidase: LK994_04995.
L-Glutamate <=> D-Glutamate (R00260, EC 5.1.1.3). Catalysed by glutamate racemase: murI (LK994_05890).
2-Oxoglutarate <=> L-Glutamate. 2 L-Glutamate + NADP+ <=> L-Glutamine + 2-Oxoglutarate + NADPH + H+ (R00114, EC 1.4.1.13). Catalysed by glutamate synthase (NADPH) large chain: gltB; glutamate synthase (NADPH) small chain: gltA, LK994_11010.
L-Glutamate <=> (S)-1-Pyrroline-5-carboxylate. (S)-1-Pyrroline-5-carboxylate + NAD+ + 2 H2O <=> L-Glutamate + NADH + H+ (R00707, EC 1.2.1.88). Catalysed by 1-pyrroline-5-carboxylate dehydrogenase: pruA.
2-Oxoglutarate <=> L-Glutamate. L-Glutamate + NAD+ + H2O <=> 2-Oxoglutarate + Ammonia + NADH + H+ (R00243, EC 1.4.1.3). Catalysed by glutamate dehydrogenase (NAD(P)+): LK994_01655.
(4R)-4-Hydroxy-2-oxoglutarate <=> L-erythro-4-Hydroxyglutamate. L-erythro-4-Hydroxyglutamate + 2-Oxoglutarate <=> (4R)-4-Hydroxy-2-oxoglutarate + L-Glutamate (R05052, EC 2.6.1.1). Catalysed by aspartate aminotransferase: LK994_06965, LK994_09140.
L-erythro-4-Hydroxyglutamate <=> L-1-Pyrroline-3-hydroxy-5-carboxylate. L-1-Pyrroline-3-hydroxy-5-carboxylate + NAD+ + 2 H2O <=> L-erythro-4-Hydroxyglutamate + NADH + H+ (R04444, EC 1.2.1.88). Catalysed by 1-pyrroline-5-carboxylate dehydrogenase: pruA.
L-erythro-4-Hydroxyglutamate <=> L-1-Pyrroline-3-hydroxy-5-carboxylate. L-1-Pyrroline-3-hydroxy-5-carboxylate + NADP+ + 2 H2O <=> L-erythro-4-Hydroxyglutamate + NADPH + H+ (R04445, EC 1.2.1.88). Catalysed by 1-pyrroline-5-carboxylate dehydrogenase: pruA.
L-erythro-4-Hydroxyglutamate <=> L-4-Hydroxyglutamate semialdehyde. L-erythro-4-Hydroxyglutamate + NADH + H+ <=> L-4-Hydroxyglutamate semialdehyde + NAD+ + H2O (R05051, EC 1.2.1.88). Catalysed by 1-pyrroline-5-carboxylate dehydrogenase: pruA.
Glycine <=> L-2-Amino-3-oxobutanoic acid. Acetyl-CoA + Glycine <=> CoA + L-2-Amino-3-oxobutanoic acid (R00371, EC 2.3.1.29). Catalysed by glycine C-acetyltransferase: LK994_00295.
Glycine <=> L-Threonine. L-Threonine <=> Glycine + Acetaldehyde (R00751, EC 4.1.2.48). Catalysed by threonine aldolase: LK994_12430.
Acetate <=> Acetyl adenylate. ATP + Acetate <=> Diphosphate + Acetyl adenylate (R00316, EC 6.2.1.1). Catalysed by acetyl-CoA synthetase: acs.
Acetyl adenylate <=> Acetyl-CoA. Acetyl adenylate + CoA <=> AMP + Acetyl-CoA (R00236, EC 6.2.1.1). Catalysed by acetyl-CoA synthetase: acs.
Acetaldehyde <=> Acetate. Acetaldehyde + NAD+ + H2O <=> Acetate + NADH + H+ (R00710, EC 1.2.1.3). Catalysed by aldehyde dehydrogenase (NAD+): LK994_07440.
alpha-D-Ribose 1,2-cyclic phosphate 5-phosphate <=> D-Ribose 1,5-bisphosphate. alpha-D-Ribose 1,2-cyclic phosphate 5-phosphate + H2O <=> D-Ribose 1,5-bisphosphate (R10205, EC 3.1.4.55). Catalysed by phosphoribosyl 1,2-cyclic phosphate phosphodiesterase: LK994_02750.
Pyruvate <=> (R)-Lactate. (R)-Lactate + NAD+ <=> Pyruvate + NADH + H+ (R00704, EC 1.1.1.28). Catalysed by D-lactate dehydrogenase: LK994_04830.
Pyruvate <=> L-Cysteine. L-Cysteine + H2O <=> Hydrogen sulfide + Pyruvate + Ammonia (R00782, EC 4.4.1.13). Catalysed by cysteine-S-conjugate beta-lyase: LK994_05590.
L-Cystine <=> Thiocysteine. L-Cystine + H2O <=> Pyruvate + Ammonia + Thiocysteine (R02408, EC 4.4.1.13). Catalysed by cysteine-S-conjugate beta-lyase: LK994_05590.
L-Cysteate <=> 3-Sulfopyruvate. L-Cysteate + 2-Oxoglutarate <=> 3-Sulfopyruvate + L-Glutamate (R02433, EC 2.6.1.1). Catalysed by aspartate aminotransferase: LK994_06965, LK994_09140.
D-Alanine <=> D-Alanyl-D-alanine. ATP + 2 D-Alanine <=> ADP + Orthophosphate + D-Alanyl-D-alanine (R01150, EC 6.3.2.4). Catalysed by D-alanine-D-alanine ligase: LK994_08535.
3-Sulfinylpyruvate <=> 3-Sulfino-L-alanine. 3-Sulfino-L-alanine + 2-Oxoglutarate <=> 3-Sulfinylpyruvate + L-Glutamate (R02619, EC 2.6.1.1). Catalysed by aspartate aminotransferase: LK994_06965, LK994_09140.
L-Cysteine + [Enzyme]-cysteine <=> [Enzyme]-S-sulfanylcysteine. [Enzyme]-cysteine + L-Cysteine <=> [Enzyme]-S-sulfanylcysteine + L-Alanine (R07460, EC 2.8.1.7). Catalysed by cysteine desulfurase: LK994_06840, LK994_10025.
Taurine <=> Sulfoacetaldehyde. Taurine + 2-Oxoglutarate <=> Sulfoacetaldehyde + L-Glutamate (R01684, EC 2.6.1.55). Catalysed by taurine---2-oxoglutarate transaminase: LK994_02035.
Mercaptopyruvate <=> L-Cysteine. L-Cysteine + 2-Oxoglutarate <=> Mercaptopyruvate + Glutamate (R00896, EC 2.6.1.1). Catalysed by aspartate aminotransferase: LK994_06965, LK994_09140.
Phosphoenolpyruvate <=> Pyruvate. Nucleoside triphosphate + Pyruvate <=> NDP + Phosphoenolpyruvate (R02320, EC 2.7.1.40). Catalysed by pyruvate kinase: pyk.
Oxaloacetate <=> L-Aspartate. L-Aspartate + H2O + Oxygen <=> Oxaloacetate + Ammonia + Hydrogen peroxide (R00357, EC 1.4.3.16). Catalysed by L-aspartate oxidase: nadB.
2-Oxoglutarate <=> Succinyl-CoA. 2-Oxoglutarate + CoA + NAD+ <=> Succinyl-CoA + CO2 + NADH + H+ (R08549, EC 1.2.1.105). Catalysed by 2-oxoglutarate dehydrogenase E1 component: LK994_01805; dihydrolipoyl dehydrogenase: lpdA; 2-oxoglutarate dehydrogenase E2 component (dihydrolipoamide succinyltransferase): odhB, LK994_08150.
D-Glutamate <=> D-Glutamine. D-Glutamine + H2O <=> D-Glutamate + Ammonia (R01579, EC 3.5.1.2). Catalysed by phosphoribosylformylglycinamidine synthase subunit PurQ / glutaminase: purQ.
2-Hydroxy-6-oxoocta-2,4,7-trienoate <=> 3-Vinylcatechol. 3-Vinylcatechol + Oxygen <=> 2-Hydroxy-6-oxoocta-2,4,7-trienoate (R05404, EC 1.13.11.2). Catalysed by catechol 2,3-dioxygenase: LK994_11425.
(S)-Methylmalonate semialdehyde <=> Propanoyl-CoA. (S)-Methylmalonate semialdehyde + CoA + NAD+ <=> Propanoyl-CoA + CO2 + NADH + H+ (R00935, EC 1.2.1.27). Catalysed by malonate-semialdehyde dehydrogenase (acetylating) / methylmalonate-semialdehyde dehydrogenase: LK994_02040.
(S)-Methylmalonate semialdehyde <=> Methylmalonate. (S)-Methylmalonate semialdehyde + NAD+ + H2O <=> Methylmalonate + NADH + H+ (R03869, EC 1.2.1.3). Catalysed by aldehyde dehydrogenase (NAD+): LK994_07440.
Phenylpyruvate <=> 2-Hydroxyphenylacetate. Phenylpyruvate + Oxygen <=> 2-Hydroxyphenylacetate + CO2 (R01372, EC 1.13.11.27). Catalysed by 4-hydroxyphenylpyruvate dioxygenase: hppD.
L-Phenylalanine <=> 2-Phenylacetamide. L-Phenylalanine + Oxygen <=> 2-Phenylacetamide + CO2 (R00698, EC 1.11.1.21). Catalysed by catalase-peroxidase: katG (LK994_13840).
L-Phenylalanine <=> L-Tyrosine. Tetrahydrobiopterin + L-Phenylalanine + Oxygen <=> Dihydrobiopterin + L-Tyrosine + H2O (R01795, EC 1.14.16.1). Catalysed by phenylalanine-4-hydroxylase: phhA (LK994_04665).
Mandelonitrile <=> Prunasin. Prunasin + H2O <=> Mandelonitrile + D-Glucose (R02558, EC 3.2.1.21). Catalysed by beta-glucosidase: bglX (LK994_09290); beta-glucosidase: LK994_11670.
Prunasin <=> Amygdalin. Prunasin + D-Glucose <=> Amygdalin + H2O (R02985, EC 3.2.1.21). Catalysed by beta-glucosidase: bglX; beta-glucosidase: LK994_11670.
Quercetin <=> Isoquercitrin. Isoquercitrin + H2O <=> Quercetin + beta-D-Glucose (R13065, EC 3.2.1.21). Catalysed by beta-glucosidase: bglX; beta-glucosidase: LK994_11670.
4-Coumaryl alcohol <=> p-Hydroxyphenyl lignin (R04007, EC 1.11.1.21). Catalysed by catalase-peroxidase: katG.
Coniferyl alcohol <=> Guaiacyl lignin (R02596, EC 1.11.1.21). Catalysed by catalase-peroxidase: katG.
Sinapyl alcohol <=> Syringyl lignin (R03919, EC 1.11.1.21). Catalysed by catalase-peroxidase: katG.
Itaconate <=> Itaconyl-CoA. ATP + Itaconate + CoA <=> ADP + Orthophosphate + Itaconyl-CoA (R02404, EC 6.2.1.5). Catalysed by succinyl-CoA synthetase alpha subunit: sucD; succinyl-CoA synthetase beta subunit: sucC.
Glycerone phosphate <=> Methylglyoxal. Glycerone phosphate <=> Methylglyoxal + Orthophosphate (R01016, EC 4.2.3.3). Catalysed by methylglyoxal synthase: LK994_05435.
GTP <=> Guanosine 3'-diphosphate 5'-triphosphate. ATP + GTP <=> AMP + Guanosine 3'-diphosphate 5'-triphosphate (R00429, EC 2.7.6.5). Catalysed by GTP diphosphokinase / guanosine-3',5'-bis(diphosphate) 3'-diphosphatase: LK994_02730.
Guanosine 3'-diphosphate 5'-triphosphate <=> Guanosine 3',5'-bis(diphosphate). Guanosine 3'-diphosphate 5'-triphosphate + H2O <=> Guanosine 3',5'-bis(diphosphate) + Orthophosphate (R03409, EC 3.6.1.11, 3.6.1.40). Catalysed by exopolyphosphatase / guanosine-5'-triphosphate,3'-diphosphate pyrophosphatase: LK994_11485.
Guanosine 3',5'-bis(diphosphate) <=> GDP. Guanosine 3',5'-bis(diphosphate) + H2O <=> GDP + Diphosphate (R00336, EC 3.1.7.2). Catalysed by GTP diphosphokinase / guanosine-3',5'-bis(diphosphate) 3'-diphosphatase: LK994_02730.
GDP <=> GTP. GTP + Pyruvate <=> GDP + Phosphoenolpyruvate (R00430, EC 2.7.1.40). Catalysed by pyruvate kinase: pyk.
GTP <=> 3',5'-Cyclic GMP. GTP <=> 3',5'-Cyclic GMP + Diphosphate (R00434, EC 4.6.1.1). Catalysed by adenylate cyclase: LK994_10720.
Guanine <=> GMP. GMP + Diphosphate <=> Guanine + 5-Phospho-alpha-D-ribose 1-diphosphate (R01229, EC 2.4.2.8). Catalysed by hypoxanthine phosphoribosyltransferase: hpt (LK994_07900).
Xanthine <=> Xanthosine 5'-phosphate. Xanthosine 5'-phosphate + Diphosphate <=> Xanthine + 5-Phospho-alpha-D-ribose 1-diphosphate (R02142, EC 2.4.2.8). Catalysed by hypoxanthine phosphoribosyltransferase: hpt.
Xanthosine 5'-phosphate <=> Xanthosine. Xanthosine 5'-phosphate + H2O <=> Xanthosine + Orthophosphate (R02719, EC 3.1.3.5). Catalysed by 5'-nucleotidase: LK994_02075; 5'/3'-nucleotidase: surE.
Xanthosine <=> Xanthine. Xanthosine + Orthophosphate <=> Xanthine + alpha-D-Ribose 1-phosphate (R02297, EC 2.4.2.1). Catalysed by purine-nucleoside phosphorylase: LK994_13760.
dGTP <=> dGMP. dGTP + H2O <=> dGMP + Diphosphate (R01855, EC 3.6.1.-). Catalysed by XTP/dITP diphosphohydrolase: rdgB (LK994_07735).
Deoxyguanosine <=> dGMP. dGMP + H2O <=> Deoxyguanosine + Orthophosphate (R01968, EC 3.1.3.5). Catalysed by 5'-nucleotidase: LK994_02075; 5'/3'-nucleotidase: surE.
Deoxyguanosine <=> Guanine. Deoxyguanosine + Orthophosphate <=> Guanine + 2-Deoxy-D-ribose 1-phosphate (R01969, EC 2.4.2.1). Catalysed by purine-nucleoside phosphorylase: LK994_13760.
Dihydrofolate <=> Folate. Dihydrofolate + NAD+ <=> Folate + NADH + H+ (R02235, EC 1.5.1.3). Catalysed by dihydrofolate reductase: LK994_07010.
Folate <=> Tetrahydrofolate. Tetrahydrofolate + 2 NAD+ <=> Folate + 2 NADH + 2 H+ (R00937, EC 1.5.1.3). Catalysed by dihydrofolate reductase: LK994_07010.
Tetrahydrofolate <=> 10-Formyltetrahydrofolate. 10-Formyltetrahydrofolate + H2O <=> Formate + Tetrahydrofolate (R00944, EC 3.5.1.10). Catalysed by formyltetrahydrofolate deformylase: purU (LK994_14000).
Folinic acid <=> 5,10-Methenyltetrahydrofolate. ATP + Folinic acid + H+ <=> ADP + Orthophosphate + 5,10-Methenyltetrahydrofolate (R02301, EC 6.3.3.2). Catalysed by 5-formyltetrahydrofolate cyclo-ligase: LK994_12370.
Tetrahydrofolate <=> 10-Formyltetrahydrofolate. L-Methionyl-tRNA + 10-Formyltetrahydrofolate <=> Tetrahydrofolate + N-Formylmethionyl-tRNA (R03940, EC 2.1.2.9). Catalysed by methionyl-tRNA formyltransferase: LK994_03620, fmt (LK994_07120).
Tetrahydrofolate <=> 5,10-Methenyltetrahydrofolate. 5'-Phosphoribosylglycinamide + 5,10-Methenyltetrahydrofolate + H2O <=> 5'-Phosphoribosyl-N-formylglycinamide + Tetrahydrofolate (R04326, EC 2.1.2.2). Catalysed by phosphoribosylglycinamide formyltransferase 1: LK994_04350.
Folate <=> Tetrahydrofolate. Tetrahydrofolate + 2 NADP+ <=> Folate + 2 NADPH + 2 H+ (R00940, EC 1.5.1.3). Catalysed by dihydrofolate reductase: LK994_07010.
Dihydrofolate <=> Folate. Dihydrofolate + NADP+ <=> Folate + NADPH + H+ (R02236, EC 1.5.1.3). Catalysed by dihydrofolate reductase: LK994_07010.
Thiosulfate <=> Sulfite. Thiosulfate + Cyanide ion <=> Sulfite + Thiocyanate (R01931, EC 2.8.1.1). Catalysed by thiosulfate sulfurtransferase: LK994_01355, LK994_01360.
AMP <=> Adenine. AMP + H2O <=> Adenine + D-Ribose 5-phosphate (R00182, EC 3.2.2.4). Catalysed by AMP nucleosidase: LK994_01665.
Adenosine <=> Adenine. Adenosine + Orthophosphate <=> Adenine + alpha-D-Ribose 1-phosphate (R01561, EC 2.4.2.1). Catalysed by purine-nucleoside phosphorylase: LK994_13760.
ATP <=> 3',5'-Cyclic AMP. ATP <=> 3',5'-Cyclic AMP + Diphosphate (R00089, EC 4.6.1.1). Catalysed by adenylate cyclase: LK994_10720.
dATP <=> dADP. dATP + Pyruvate <=> dADP + Phosphoenolpyruvate (R01138, EC 2.7.1.40). Catalysed by pyruvate kinase: pyk.
dADP <=> dAMP. ATP + dAMP <=> ADP + dADP (R01547, EC 2.7.4.3). Catalysed by adenylate kinase: LK994_05085.
dAMP <=> Deoxyadenosine. dAMP + H2O <=> Deoxyadenosine + Orthophosphate (R02088, EC 3.1.3.5). Catalysed by 5'-nucleotidase: LK994_02075; 5'/3'-nucleotidase: surE.
Deoxyadenosine <=> Adenine. Deoxyadenosine + Orthophosphate <=> Adenine + 2-Deoxy-D-ribose 1-phosphate (R02557, EC 2.4.2.1). Catalysed by purine-nucleoside phosphorylase: LK994_13760.
dAMP <=> Deoxyadenosine. ATP + Deoxyadenosine <=> ADP + dAMP (R02089, EC 2.7.1.76). Catalysed by deoxyadenosine/deoxycytidine kinase: LK994_09855.
L-Methionine <=> L-Methionine S-oxide. L-Methionine + Thioredoxin disulfide + H2O <=> L-Methionine S-oxide + Thioredoxin (R02025, EC 1.8.4.14). Catalysed by L-methionine (R)-S-oxide reductase: LK994_05000.
Cob(I)yrinate a,c diamide <=> Adenosyl cobyrinate a,c diamide. Cob(I)yrinate a,c diamide + ATP <=> Adenosyl cobyrinate a,c diamide + Triphosphate (R05220, EC 2.5.1.17). Catalysed by cob(I)alamin adenosyltransferase: LK994_09835.
Hypoxanthine <=> Adenine. Adenine + H2O <=> Hypoxanthine + Ammonia (R01244, EC 3.5.4.2). Catalysed by adenine deaminase: ade (LK994_07190).
Hypoxanthine <=> Deoxyinosine. Deoxyinosine + Orthophosphate <=> Hypoxanthine + 2-Deoxy-D-ribose 1-phosphate (R02748, EC 2.4.2.1). Catalysed by purine-nucleoside phosphorylase: LK994_13760.
IMP <=> Hypoxanthine. IMP + Diphosphate <=> Hypoxanthine + 5-Phospho-alpha-D-ribose 1-diphosphate (R01132, EC 2.4.2.8). Catalysed by hypoxanthine phosphoribosyltransferase: hpt.
Dimethylallyl diphosphate <=> tRNA containing 6-isopentenyladenosine. Dimethylallyl diphosphate + tRNA adenine <=> Diphosphate + tRNA containing 6-isopentenyladenosine (R01122, EC 2.5.1.75). Catalysed by tRNA dimethylallyltransferase: miaA (LK994_08670).
3-Methyl-2-oxobutanoic acid <=> [Dihydrolipoyllysine-residue (2-methylpropanoyl)transferase] S-(2-methylpropanoyl)dihydrolipoyllysine. 3-Methyl-2-oxobutanoic acid + Enzyme N6-(lipoyl)lysine <=> [Dihydrolipoyllysine-residue (2-methylpropanoyl)transferase] S-(2-methylpropanoyl)dihydrolipoyllysine + CO2 (R01701, EC 1.2.4.4). Catalysed by 2-oxoisovalerate dehydrogenase E1 component: LK994_04705.
2-Oxobutanoate <=> 2-(alpha-Hydroxypropyl)thiamine diphosphate. 2-Oxobutanoate + Thiamin diphosphate <=> 2-(alpha-Hydroxypropyl)thiamine diphosphate + CO2 (R10996, EC 1.2.4.4). Catalysed by 2-oxoisovalerate dehydrogenase E1 component: LK994_04705.
2-(alpha-Hydroxypropyl)thiamine diphosphate <=> Enzyme N6-(S-propyldihydrolipoyl)lysine. 2-(alpha-Hydroxypropyl)thiamine diphosphate + Enzyme N6-(lipoyl)lysine <=> Enzyme N6-(S-propyldihydrolipoyl)lysine + Thiamin diphosphate (R10997, EC 1.2.4.4). Catalysed by 2-oxoisovalerate dehydrogenase E1 component: LK994_04705.
(S)-3-Methyl-2-oxopentanoic acid <=> [Dihydrolipoyllysine-residue (2-methylpropanoyl)transferase] S-(2-methylbutanoyl)dihydrolipoyllysine. (S)-3-Methyl-2-oxopentanoic acid + Enzyme N6-(lipoyl)lysine <=> [Dihydrolipoyllysine-residue (2-methylpropanoyl)transferase] S-(2-methylbutanoyl)dihydrolipoyllysine + CO2 (R04225, EC 1.2.4.4). Catalysed by 2-oxoisovalerate dehydrogenase E1 component: LK994_04705.
alpha-D-Glucose <=> D-Fructose (R00878, EC 5.3.1.5). Catalysed by xylose isomerase: xylA (LK994_12155).
D-Fructose 1-phosphate <=> Glycerone phosphate. D-Fructose 1-phosphate <=> Glycerone phosphate + D-Glyceraldehyde (R02568, EC 4.1.2.13). Catalysed by fructose-bisphosphate aldolase, class II: fbaA.
alpha-D-Glucose <=> beta-D-Glucose (R01602, EC 5.1.3.3). Catalysed by aldose 1-epimerase: LK994_03725.
beta-D-Glucose <=> beta-D-Glucose 6-phosphate. ATP + beta-D-Glucose <=> ADP + beta-D-Glucose 6-phosphate (R01600, EC 2.7.1.2). Catalysed by glucokinase: LK994_11795.
alpha-D-Glucose <=> Dextrin. Dextrin + H2O <=> D-Glucose + Dextrin (R01791, EC 3.2.1.3). Catalysed by glucan 1,4-alpha-glucosidase: LK994_07935, LK994_10625.
CMP <=> Cytidine. CMP + H2O <=> Cytidine + Orthophosphate (R00511, EC 3.1.3.5). Catalysed by 5'-nucleotidase: LK994_02075; 5'/3'-nucleotidase: surE.
Cytidine <=> Uridine. Cytidine + H2O <=> Uridine + Ammonia (R01878, EC 3.5.4.5). Catalysed by cytidine deaminase: LK994_11620.
Uracil <=> Pseudouridine 5'-phosphate. Uracil + D-Ribose 5-phosphate <=> Pseudouridine 5'-phosphate + H2O (R01055, EC 4.2.1.70). Catalysed by pseudouridylate synthase: LK994_08640.
CDP <=> CMP. ATP + CMP <=> ADP + CDP (R00512, EC 2.7.4.25). Catalysed by CMP/dCMP kinase: cmk (LK994_09535).
dCTP <=> dUTP. dCTP + H2O <=> dUTP + Ammonia (R02325, EC 3.5.4.13). Catalysed by dCTP deaminase: dcd (LK994_00345).
L-Serine <=> L-Cysteine. L-Serine + Hydrogen sulfide <=> L-Cysteine + H2O (R00891, EC 4.2.1.22). Catalysed by cystathionine beta-synthase: LK994_08930.
L-Serine <=> 5,10-Methylenetetrahydromethanopterin. L-Serine + 5,6,7,8-Tetrahydromethanopterin <=> 5,10-Methylenetetrahydromethanopterin + Glycine + H2O (R09099, EC 2.1.2.1). Catalysed by glycine hydroxymethyltransferase: LK994_02125.
Uroporphyrinogen I <=> Coproporphyrinogen I. Uroporphyrinogen I <=> Coproporphyrinogen I + 4 CO2 (R04972, EC 4.1.1.37). Catalysed by uroporphyrinogen decarboxylase: hemE.
Protoporphyrin <=> Magnesium protoporphyrin. ATP + Protoporphyrin + Magnesium cation + H2O <=> ADP + Orthophosphate + Magnesium protoporphyrin + 2 H+ (R03877, EC 6.6.1.1). Catalysed by magnesium chelatase subunit I: LK994_00100.
Heme <=> Heme O. Heme + H2O + trans,trans-Farnesyl diphosphate <=> Heme O + Diphosphate (R07411, EC 2.5.1.141). Catalysed by heme o synthase: cyoE (LK994_04305).
Heme O <=> Heme A. Heme O + H2O + 2 Acceptor <=> Heme A + 2 Reduced acceptor (R07412, EC 1.17.99.9). Catalysed by heme a synthase: LK994_05370.
Hydroxyproline <=> L-1-Pyrroline-3-hydroxy-5-carboxylate. Hydroxyproline + NAD+ <=> L-1-Pyrroline-3-hydroxy-5-carboxylate + NADH + H+ (R03291, EC 1.5.1.2). Catalysed by pyrroline-5-carboxylate reductase: proC.
Hydroxyproline <=> L-1-Pyrroline-3-hydroxy-5-carboxylate. Hydroxyproline + NADP+ <=> L-1-Pyrroline-3-hydroxy-5-carboxylate + NADPH + H+ (R03293, EC 1.5.1.2). Catalysed by pyrroline-5-carboxylate reductase: proC.
alpha-D-Ribose 1-phosphate <=> D-Ribose 5-phosphate (R01057, EC 5.4.2.2). Catalysed by phosphoglucomutase: LK994_00950.
UMP <=> Uridine. UMP + H2O <=> Uridine + Orthophosphate (R00963, EC 3.1.3.5). Catalysed by 5'-nucleotidase: LK994_02075; 5'/3'-nucleotidase: surE.
UMP <=> Uracil. UMP + Diphosphate <=> Uracil + 5-Phospho-alpha-D-ribose 1-diphosphate (R00966, EC 2.4.2.9). Catalysed by uracil phosphoribosyltransferase: upp (LK994_07175); pyrimidine operon attenuation protein / uracil phosphoribosyltransferase: pyrR (LK994_13225).
Thiamin diphosphate <=> Thiamin monophosphate. Thiamin diphosphate + H2O <=> Thiamin monophosphate + Orthophosphate (R00615, EC 3.6.1.-). Catalysed by ribosome biogenesis GTPase / thiamine phosphate phosphatase: rsgA.
Thiamin diphosphate <=> Thiamin triphosphate. Thiamin diphosphate + ADP <=> Thiamin triphosphate + AMP (R11319, EC 2.7.4.3). Catalysed by adenylate kinase: LK994_05085.
Inositol 1-phosphate <=> myo-Inositol. Inositol 1-phosphate + H2O <=> myo-Inositol + Orthophosphate (R01185, EC 3.1.3.25). Catalysed by myo-inositol-1(or 4)-monophosphatase: LK994_04975.
2-Polyprenyl-6-methoxy-1,4-benzoquinone <=> 2-Polyprenyl-3-methyl-6-methoxy-1,4-benzoquinone. 2-Polyprenyl-6-methoxy-1,4-benzoquinone + S-Adenosyl-L-methionine <=> 2-Polyprenyl-3-methyl-6-methoxy-1,4-benzoquinone + S-Adenosyl-L-homocysteine (R08774). Catalysed by demethylmenaquinone methyltransferase / 2-methoxy-6-polyprenyl-1,4-benzoquinol methylase: ubiE.
meso-2,6-Diaminoheptanedioate <=> UDP-N-acetylmuramoyl-L-alanyl-gamma-D-glutamyl-meso-2,6-diaminopimelate. ATP + UDP-N-acetylmuramoyl-L-alanyl-D-glutamate + meso-2,6-Diaminoheptanedioate <=> ADP + Orthophosphate + UDP-N-acetylmuramoyl-L-alanyl-gamma-D-glutamyl-meso-2,6-diaminopimelate (R02788, EC 6.3.2.13). Catalysed by UDP-N-acetylmuramoyl-L-alanyl-D-glutamate--2,6-diaminopimelate ligase: LK994_02265.
UDP-N-acetylmuramoyl-L-alanyl-gamma-D-glutamyl-meso-2,6-diaminopimelate <=> UDP-N-acetylmuramoyl-L-alanyl-D-glutamyl-6-carboxy-L-lysyl-D-alanyl-D-alanine. ATP + UDP-N-acetylmuramoyl-L-alanyl-gamma-D-glutamyl-meso-2,6-diaminopimelate + D-Alanyl-D-alanine <=> ADP + Orthophosphate + UDP-N-acetylmuramoyl-L-alanyl-D-glutamyl-6-carboxy-L-lysyl-D-alanyl-D-alanine (R04617, EC 6.3.2.10). Catalysed by Alr-MurF fusion protein: LK994_06875; UDP-N-acetylmuramoyl-tripeptide--D-alanyl-D-alanine ligase: murF (LK994_01990).
UDP-N-acetylmuramoyl-L-alanyl-D-glutamyl-6-carboxy-L-lysyl-D-alanyl-D-alanine <=> Undecaprenyl-diphospho-N-acetylmuramoyl-L-alanyl-D-glutamyl-meso-2,6-diaminopimeloyl-D-alanyl-D-alanine. UDP-N-acetylmuramoyl-L-alanyl-D-glutamyl-6-carboxy-L-lysyl-D-alanyl-D-alanine + di-trans,poly-cis-Undecaprenyl phosphate <=> UMP + Undecaprenyl-diphospho-N-acetylmuramoyl-L-alanyl-D-glutamyl-meso-2,6-diaminopimeloyl-D-alanyl-D-alanine (R05630, EC 2.7.8.13). Catalysed by phospho-N-acetylmuramoyl-pentapeptide-transferase: mraY (LK994_02260).
Undecaprenyl-diphospho-N-acetylmuramoyl-L-alanyl-D-glutamyl-meso-2,6-diaminopimeloyl-D-alanyl-D-alanine <=> Undecaprenyl-diphospho-N-acetylmuramoyl-(N-acetylglucosamine)-L-alanyl-D-glutamyl-meso-2,6-diaminopimeloyl-D-alanyl-D-alanine. Undecaprenyl-diphospho-N-acetylmuramoyl-L-alanyl-D-glutamyl-meso-2,6-diaminopimeloyl-D-alanyl-D-alanine + UDP-N-acetyl-alpha-D-glucosamine <=> Undecaprenyl-diphospho-N-acetylmuramoyl-(N-acetylglucosamine)-L-alanyl-D-glutamyl-meso-2,6-diaminopimeloyl-D-alanyl-D-alanine + UDP (R05032, EC 2.4.1.227). Catalysed by UDP-N-acetylglucosamine--N-acetylmuramyl-(pentapeptide) pyrophosphoryl-undecaprenol N-acetylglucosamine transferase: murG (LK994_02245).
Cellobiose <=> D-Glucose. Cellobiose + H2O <=> 2 D-Glucose (R00306, EC 3.2.1.21). Catalysed by beta-glucosidase: bglX; beta-glucosidase: LK994_11670.
Cellodextrin <=> Cellobiose. Cellodextrin + (n-2) H2O <=> (n-2) D-Glucose + Cellobiose (R02887, EC 3.2.1.21). Catalysed by beta-glucosidase: bglX; beta-glucosidase: LK994_11670.
beta-D-Glucoside <=> D-Glucose. beta-D-Glucoside + H2O <=> D-Glucose + ROH (R03527, EC 3.2.1.21). Catalysed by beta-glucosidase: bglX; beta-glucosidase: LK994_11670.
